Generated from BioCyc Pathway/Genome Database (bernardnguyen/RetSynth): PWY-6075, ERGOSTEROL-SYN-PWY
Organism: an organism or community that the file does not name
4 reactions and 4 genes.

- S-adenosyl-L-methionine + zymosterol → H+ + S-adenosyl-L-homocysteine + fecosterol in the CCO-CYTOSOL. S-Adenosyl-L-methionine:zymosterol C-methyltransferase (EC 2.1.1.41), encoded by YML008C.
- fecosterol → episterol in the CCO-CYTOSOL. C-8 sterol isomerase, encoded by YMR202W.
- H+ + ergosta-5,7,24(28)-trien-3beta-ol + oxygen + NADPH → ergosta-5,7,22,24(28)-tetraen-3-beta-ol + 2 H2O + NADP+ in the CCO-CYTOSOL. Cytochrome P450 61 (EC 1.14.19.41), encoded by YMR015C.
- ergosta-5,7,22,24(28)-tetraen-3-beta-ol + NADPH + H+ → ergosterol + NADP+ in the CCO-CYTOSOL. 1.3.1.71-RXN, encoded by YGL012W.

Genes: YML008C, YGL012W, YMR202W, YMR015C